Methane metabolism in Paenibacillus odorifer
Subsystem of 189426.0 (lanl/friendlyNets), a genome-scale metabolic model of Paenibacillus odorifer. It holds 6 reactions and 5 genes.
The model file names no subsystems; reactions are grouped by the subsystem or pathway that their identifiers have in BiGG, VMH, KEGG or MetaCyc, so a group may be only a fragment of its pathway.

reaction | equation | compartment | EC | gene rule | PMID
D-arabino-hex-3-ulose-6-phosphate isomerase | D-arabino-6-Phospho-hex-3-ulose <=> D-fructose-6-phosphate | cytosol | 5.3.1.27 | AIQ77008.1 | -
ATP:D-fructose-6-phosphate 1-phosphotransferase | D-fructose-6-phosphate + ATP => D-fructose-1,6-bisphosphate + ADP + H+ | cytosol | 2.7.1.11 | AIQ73604.1 | -
D-Fructose-1,6-bisphosphate 1-phosphohydrolase | H2O + D-fructose-1,6-bisphosphate => Phosphate + D-fructose-6-phosphate | cytosol | 3.1.3.11 | AIQ72692.1 | -
D-fructose-1,6-bisphosphate D-glyceraldehyde-3-phosphate-lyase (glycerone-phosphate-forming) | D-fructose-1,6-bisphosphate <=> Glycerone-phosphate + Glyceraldehyde3-phosphate | cytosol | 4.1.2.13 | AIQ74881.1 or AIQ71908.1 | -
methanol:NAD+ oxidoreductase | Methanol + NAD => NADH + Formaldehyde + H+ | cytosol | 1.1.1.244 | - | -
S-(hydroxymethyl)glutathione synthase | GSH + Formaldehyde <=> S-(Hydroxymethyl)glutathione | cytosol | 4.4.1.22 | - | -